One subsystem of SRR9222249.asm1 (Gibbons-Lab/2021_microbiome_course_data), a genome-scale metabolic model of an organism or community that the file does not name: 13 reactions and 21 genes.
The model file names no subsystems; reactions are grouped by the subsystem or pathway that their identifiers have in BiGG, VMH, KEGG or MetaCyc, so a group may be only a fragment of its pathway.

reaction | equation | compartment | EC | gene rule | PMID
4-hydroxy-L-threonine aldolase | 4-Hydroxy-L-threonine <=> Glycolaldehyde + Glycine | cytosol | - | - | -
Glycine hydroxymethyltransferase, reversible | L-Serine + 5,6,7,8-Tetrahydrofolate <=> Glycine + H2O + 5,10-Methylenetetrahydrofolate | cytosol | 2.1.2.1 | k141_98_61 or k141_98_95 | -
Glycine C-acetyltransferase | Acetyl-CoA + Glycine <=> L-2-Amino-3-oxobutanoate + Coenzyme A | cytosol | 2.3.1.29, 2.3.1.37 | k141_22_265 or k141_98_116 | -
Glycerate kinase | ATP + (R)-Glycerate => D-Glycerate 2-phosphate + ADP + H+ | cytosol | 2.7.1.165, 2.7.1.31 | k141_37_127 | -
Homoserine dehydrogenase  NADH   irreversible | L-Aspartate 4-semialdehyde + H+ + Nicotinamide adenine dinucleotide - reduced => L-Homoserine + Nicotinamide adenine dinucleotide | cytosol | 1.1.1.3 | k141_66_114 | -
Phosphoglycerate dehydrogenase | 3-Phospho-D-glycerate + Nicotinamide adenine dinucleotide => 3-Phosphohydroxypyruvate + H+ + Nicotinamide adenine dinucleotide - reduced | cytosol | 1.1.1.95 | k141_21_21 or k141_29_26 or k141_51_33 or k141_63_142 or k141_98_297 | -
Phosphoserine transaminase | 3-Phosphohydroxypyruvate + L-Glutamate => 2-Oxoglutarate + O-Phospho-L-serine | cytosol | 2.6.1.52 | k141_51_6 or k141_63_141 | -
Phosphoserine phosphatase (L-serine) | H2O + O-Phospho-L-serine => Phosphate + L-Serine | cytosol | 3.1.3.3 | k141_98_250 or (k141_98_250 and k141_98_317) | -
L-serine dehydrogenase | Nicotinamide adenine dinucleotide phosphate + L-Serine <=> 2-Aminomalonate semialdehyde + H+ + Nicotinamide adenine dinucleotide phosphate - reduced | cytosol | 1.1.1.276 | k141_36_138 | -
L-serine deaminase | L-Serine => Ammonium + Pyruvate | cytosol | 4.3.1.15, 4.3.1.17, 4.3.1.19 | k141_22_164 or k141_98_22 | -
Phospho-L-serine phosphatase (periplasmic) | H2O + O-Phospho-L-serine => Phosphate + L-Serine | periplasm | 3.1.3.3 | k141_41_94 | -
D-serine deaminase | D-Serine => Ammonium + Pyruvate | cytosol | 4.3.1.18 | k141_98_22 | -
L-threonine dehydrogenase | Nicotinamide adenine dinucleotide + L-Threonine => L-2-Amino-3-oxobutanoate + H+ + Nicotinamide adenine dinucleotide - reduced | cytosol | 1.1.1.103 | k141_68_114 or k141_98_117 | -

Genes: k141_98_61, k141_98_95, k141_22_265, k141_98_116, k141_37_127, k141_66_114, k141_36_138, k141_21_21, k141_29_26, k141_51_33, k141_63_142, k141_98_297, k141_51_6, k141_63_141, k141_98_250, k141_98_317, k141_41_94, k141_98_22, k141_22_164, k141_68_114, k141_98_117

Subsystem: Glycine and Serine Metabolism